One subsystem of 290054.0 (lanl/friendlyNets), a genome-scale metabolic model of Eubacterium coprostanoligenes: 3 reactions.
The model file names no subsystems; reactions are grouped by the subsystem or pathway that their identifiers have in BiGG, VMH, KEGG or MetaCyc, so a group may be only a fragment of its pathway.

reaction | equation | compartment | EC | gene rule | PMID
rxn45899_c0 | L-Threonine → 2-Aminobut-2-enoate + H2O | cytosol | - | - | -
rxn47659_c0 | 2-Aminobut-2-enoate → 2-iminiobutanoate | cytosol | - | - | -
rxn43798_c0 | H2O + 2-iminiobutanoate → NH3 + 2-Oxobutyrate | cytosol | 3.5.99.10 | - | -

Subsystem: superpathway of branched chain amino acid biosynthesis